Organism: Saccharomyces cerevisiae S288C
Source: YMDB

## Reactions of these enzymes among the pathway's metabolites
1. PA(14:0/14:1(9Z)) + Hydrogen Ion + Cytidine triphosphate => Pyrophosphate + CDP-DG(14:0/14:1(9Z)); enzyme: Phosphatidate cytidylyltransferase (CDS1), Phosphatidate cytidylyltransferase, mitochondrial (TAM41)
2. CDP-DG(14:0/14:1(9Z)) + Glycerol 3-phosphate => PGP(16:0/16:0) + Hydrogen Ion + Cytidine monophosphate; enzyme: CDP-diacylglycerol--glycerol-3-phosphate 3-phosphatidyltransferase (PGS1)
3. PGP(16:0/16:0) + water => phosphate + PG(16:0/16:0); enzyme: Phosphatidylglycerophosphatase GEP4, mitochondrial (GEP4)
4. PG(16:0/16:0) + CDP-DG(20:1(13Z)/20:1(13Z)) => Cytidine monophosphate + Hydrogen Ion + CL(14:0/14:1(9Z)/20:1(13Z)/20:1(13Z)); enzyme: Cardiolipin synthase (CRD1)
5. CL(14:0/14:1(9Z)/20:1(13Z)/20:1(13Z)) => 1-MLCL(0:0/16:0/16:0/16:0); enzyme: Cld1p (N1P9W4)
6. 2-MLCL(16:0/16:0/16:0/0:0) => CL(14:0/14:1(9Z)/20:1(13Z)/20:1(13Z)); enzyme: Taz1p (N1NWI7)

## Proteins
Probable 1-acyl-sn-glycerol-3-phosphate acyltransferase (SLC1, YDL052C, P33333); Glycerol-3-phosphate O-acyltransferase 1 (GPT1, YBL011W, P32784); Glycerol-3-phosphate O-acyltransferase 2 (GPT2, YKR067W, P36148); Lysophospholipid acyltransferase (ALE1, YOR175C, Q08548); CDP-diacylglycerol--glycerol-3-phosphate 3-phosphatidyltransferase (PGS1, YCL004W, P25578); Phosphatidate cytidylyltransferase (CDS1, YBR029C, P38221); Cardiolipin synthase (CRD1, YDL142C, Q07560); Lipase 5 (TGL5, YOR081C, Q12043); Lipase 4 (TGL4, YKR089C, P36165); Phosphatidylglycerophosphatase GEP4, mitochondrial (GEP4, YHR100C, P38812); Taz1p (N1NWI7); Cld1p (N1P9W4); Mitochondrial distribution and morphology protein 35 (MDM35, YKL053C-A, O60200); Mitochondrial distribution and morphology protein 10 (MDM10, YAL010C, P18409); Maintenance of mitochondrial morphology protein 1 (MMM1, YLL006W, P41800); Mitochondrial distribution and morphology protein 34 (MDM34, YGL219C, P53083); Phosphatidate cytidylyltransferase, mitochondrial (TAM41, YGR046W, P53230); Protein UPS1, mitochondrial (UPS1, YLR193C, Q05776); Lysophosphatidic acid:oleoyl-CoA acyltransferase 1 (LOA1, YPR139C, Q06508); Mitochondrial distribution and morphology protein 12 (MDM12, YOL009C, Q92328)

## Metabolites
Coenzyme A; Glycerol 3-phosphate; Pyrophosphate; LPA(16:0/0:0); Cytidine triphosphate; Palmityl-CoA; Dihydroxyacetone phosphate; Cytidine monophosphate; NADPH; NADP; hexadec-2-enoyl-CoA; palmitoyl-CoA; hydron; water; phosphate; PA(16:0/16:1(9Z)); CL(14:0/14:1(9Z)/20:1(13Z)/20:1(13Z)); 1-MLCL(0:0/16:0/16:0/16:0); 2-MLCL(16:0/16:0/16:0/0:0); CDP-DG(14:0/14:1(9Z)); CDP-DG(20:1(13Z)/20:1(13Z)); PA(14:0/14:1(9Z)); PGP(16:0/16:0); PG(16:0/16:0); Glycerone phosphate

Pathway: Cardiolipin Biosynthesis CL(14:0/14:1(9Z)/20:1(13Z)/20:1(13Z)) (PW008658)